One subsystem of bin_024 (David-Lee86/min-com-choc), a genome-scale metabolic model of an organism or community that the file does not name: 5 reactions and 5 genes.

- adenosylcobinamide + ATP → H+ + adenosyl-cobinamide phosphate + ADP in the cytosol. Adenosyl cobinamide kinase, encoded by bin_024_contig65_61377_61796_+.
- H+ + adenosyl-cobinamide phosphate + GTP → adenosylcobinamide-GDP + diphosphate in the cytosol. Adenosyl cobinamide phosphate guanyltransferase, encoded by bin_024_contig65_61377_61796_+.
- adenosylcobinamide-GDP + α-ribazole 5'-phosphate → adenosylcobalamin 5'-phosphate + GMP + H+ in the cytosol. CobS, encoded by bin_024_contig65_59569_60285_-.
- adenosylcobalamin 5'-phosphate + H2O → adenosylcobalamin + phosphate in the cytosol. CobC, encoded by bin_024_contig4_57375_58064_+.
- β-nicotinate D-ribonucleotide + 5,6-dimethylbenzimidazole → α-ribazole 5'-phosphate + nicotinate + H+ in the cytosol. Nicotinate-nucleotide:dimethylbenzimidazole, encoded by (bin_024_contig65_60290_60796_-) or (bin_024_contig65_60948_61346_-).

Genes: bin_024_contig65_61377_61796_+, bin_024_contig65_60290_60796_-, bin_024_contig65_60948_61346_-, bin_024_contig65_59569_60285_-, bin_024_contig4_57375_58064_+

Subsystem: superpathway of adenosylcobalamin salvage from cobinamide I